Lactobacillus reuteri MM2-3 (Tjmoutinho/Lactobacillus): Inositol phosphate metabolism
Organism: Limosilactobacillus reuteri MM2-3
3 reactions and 2 genes.
The model file names no subsystems; reactions are grouped by the subsystem or pathway that their identifiers have in BiGG, VMH, KEGG or MetaCyc, so a group may be only a fragment of its pathway.

reaction | equation | compartment | EC | gene rule | PMID
rxn00881_c: 1D-myo-Inositol 1-phosphate phosphohydrolase | H2O + Inositol 1-phosphate → Phosphate + L-Inositol | cytosol | 3.1.3.25 | 585517_._3_._peg_._1280 | -
rxn00882_c: 1D-myo-Inositol 4-phosphate phosphohydrolase | H2O + Inositol 4-phosphate → Phosphate + L-Inositol | cytosol | 3.1.3.25 | 585517_._3_._peg_._1280 | -
rxn12147_c: 3D-(3,5/4)-Trihydroxycyclohexane-1,2-dione acylhydrolase (decyclizing) | H2O + DKDI → H+ + 5-Deoxy glucuronic acid | cytosol | 3.7.1.-, 3.7.1.22 | 585517_._3_._peg_._173 | -

Genes: 585517_._3_._peg_._1280, 585517_._3_._peg_._173